A KEGG organism pathway
Organism: Riemerella anatipestifer CH3 (Prokaryotes > Bacteria > Bacteroidota > Riemerella)
The steps and any description are KEGG's general ones. This genome's genes are matched to them by orthology.

[Reactions]
  3-Oxo-OPC8-CoA => OPC6-CoA. OPC6-CoA + Acetyl-CoA <=> CoA + 3-Oxo-OPC8-CoA (R07891, EC 2.3.1.16). Catalysed by acetyl-CoA acyltransferase: M949_0272.
  3-Oxo-OPC6-CoA => OPC4-CoA. OPC4-CoA + Acetyl-CoA <=> CoA + 3-Oxo-OPC6-CoA (R07895, EC 2.3.1.16). Catalysed by acetyl-CoA acyltransferase: M949_0272.
  3-Oxo-OPC4-CoA => (+)-7-Isojasmonic acid CoA. (+)-7-Isojasmonic acid CoA + Acetyl-CoA <=> CoA + 3-Oxo-OPC4-CoA (R07899, EC 2.3.1.16). Catalysed by acetyl-CoA acyltransferase: M949_0272.

The pathway described above: alpha-Linolenic acid metabolism - Riemerella anatipestifer CH3
KEGG pathway rat00592
Class: Metabolism > Lipid metabolism
